One subsystem of C_beijerinckii_791 (DriesClose/Validation-PaRMMoSaHN), a genome-scale metabolic model of an organism or community that the file does not name: 12 reactions and 7 genes.

- Phosphate + Adenosine <=> Adenine + Ribose 1-phosphate in the cytosol. Adenosine:phosphate alpha-D-ribosyltransferase (EC 2.4.2.1), encoded by HFBJIN_09265 or HFBJIN_16220 or HFBJIN_21045.
- Phosphate + Deoxyadenosine <=> Adenine + deoxyribose-1-phosphate in the cytosol. Deoxyadenosine:orthophosphate ribosyltransferase (EC 2.4.2.1), encoded by HFBJIN_09265 or HFBJIN_16220 or HFBJIN_21045.
- Phosphate + Deoxyguanosine <=> Guanine + deoxyribose-1-phosphate in the cytosol. Deoxyguanosine:orthophosphate ribosyltransferase (EC 2.4.2.1), encoded by HFBJIN_09265 or HFBJIN_16220 or HFBJIN_21045.
- Phosphate + Guanosine <=> Ribose 1-phosphate + Guanine in the cytosol. guanosine:phosphate alpha-D-ribosyltransferase (EC 2.4.2.1), encoded by HFBJIN_09265 or HFBJIN_16220 or HFBJIN_21045.
- Phosphate + Inosine <=> Ribose 1-phosphate + HYXN in the cytosol. inosine:phosphate alpha-D-ribosyltransferase (EC 2.4.2.1), encoded by HFBJIN_09265 or HFBJIN_16220 or HFBJIN_21045.
- Phosphate + Deoxyinosine <=> HYXN + deoxyribose-1-phosphate in the cytosol. Deoxyinosine:orthophosphate ribosyltransferase (EC 2.4.2.1), encoded by HFBJIN_09265 or HFBJIN_16220 or HFBJIN_21045.
- Phosphate + Deoxyuridine <=> Uracil + deoxyribose-1-phosphate in the cytosol. deoxyuridine:orthophosphate 2-deoxy-D-ribosyltransferase (EC 2.4.2.1), encoded by HFBJIN_09265 or HFBJIN_16220 or HFBJIN_21045.
- Phosphate + Nebularine <=> Ribose 1-phosphate + Purine in the cytosol. purine-nucleoside:phosphate ribosyltransferase (EC 2.4.2.1), encoded by HFBJIN_09265 or HFBJIN_16220 or HFBJIN_21045.
- Phosphate + N-Ribosylnicotinamide => H+ + Ribose 1-phosphate + Nicotinamide in the cytosol. N-Ribosylnicotinamide:orthophosphate ribosyltransferase (EC 2.4.2.1), encoded by HFBJIN_09265 or HFBJIN_16220 or HFBJIN_21045.
- Phosphate + Nicotinate D-ribonucleoside => H+ + Ribose 1-phosphate + Niacin in the cytosol. Nicotinate D-ribonucleoside:orthophosphate ribosyltransferase (EC 2.4.2.1), encoded by HFBJIN_09265 or HFBJIN_16220 or HFBJIN_21045.
- Phosphate + Xanthosine => Ribose 1-phosphate + XAN in the cytosol. Xanthosine:orthophosphate ribosyltransferase (EC 2.4.2.1), encoded by HFBJIN_09265 or HFBJIN_16220 or HFBJIN_21045.
- H2O + NAD + Fluoroacetaldehyde <=> 2 H+ + NADH + HFA in the cytosol. fluoroacetaldehyde:NAD+ oxidoreductase (EC 1.2.1.69), encoded by HFBJIN_04055 or HFBJIN_11770 or HFBJIN_13430 or HFBJIN_25270.

Genes: HFBJIN_09265, HFBJIN_16220, HFBJIN_21045, HFBJIN_04055, HFBJIN_11770, HFBJIN_13430, HFBJIN_25270

Subsystem: fluoroacetate and fluorothreonine biosynthesis